Homologous recombination - Thermus thermophilus HB8
KEGG pathway ttj03440
Organism: Thermus thermophilus HB8 (Prokaryotes > Bacteria > Deinococcota > Thermus)
Derived from the reference map by orthology, which does not show that the pathway is active here.
Class: Genetic Information Processing > Replication and repair

Genes:
TTHA1167: single-stranded DNA specific exonuclease RecJ [K07462; EC 3.1.-.-]
TTHA0244: single-stranded DNA binding protein [K03111]
TTHA0264: RecF protein [K03629]
TTHA0623: DNA repair protein RecO [K03584]
TTHA1600: RecR protein [K06187]
TTHA1818: RecA protein [K03553]
TTHA1054: DNA polymerase I [K02335; EC 2.7.7.7]
TTHA0291: Holliday junction DNA helicase RuvA [K03550]
TTHA0406: RuvB, Holliday junciton DNA helicase [K03551; EC 5.6.2.4]
TTHA1090: Holliday junction resolvase RuvC [K01159; EC 3.1.21.10]
TTHA1266: DNA helicase RecG [K03655; EC 5.6.2.4]
TTHA0055: ATP-dependent DNA helicase RecG-related protein [K03655; EC 5.6.2.4]
TTHA1017: conserved hypothetical protein [K03655; EC 5.6.2.4]
TTHA0180: DNA polymerase III alpha subunit [K02337; EC 2.7.7.7]
TTHA0001: DNA polymerase III, beta subunit [K02338; EC 2.7.7.7]
TTHA1952: DNA polymerase III holoenzyme tau subunit [K02343; EC 2.7.7.7]
TTHA1860: DNA polymerase III delta prime subunit [K02343; EC 2.7.7.7]
TTHA0788: DNA polymerase III, delta subunit [K02340; EC 2.7.7.7]
TTHA0574: probable DNA polymerase III epsilon subunit [K02342; EC 2.7.7.7]
TTHA0063: primosomal protein N [K04066; EC 5.6.2.4]
